AGORA2 Escherichia coli 2747800: Transport, periplasmatic (part 4 of 6)
Organism: Escherichia coli 2747800
1161 reactions.

579. Glycyl-L-aspartate diffusion extracellular to periplasm (GLYASPtex)
   Glycyl-L-aspartate [extracellular space] ⇌ Glycyl-L-aspartate [periplasm]

580. Glycyl-L-aspartate transport via ABC system, periplasmatic (GLYASPabcpp)
   ATP [cytosol] + Glycyl-L-aspartate [periplasm] + H2O [cytosol] → ADP [cytosol] + Glycyl-L-aspartate [cytosol] + H+ [cytosol] + phosphate [cytosol]

581. glycine betaine diffusion extracellular to periplasm (GLYBtex)
   glycine betaine [extracellular space] ⇌ glycine betaine [periplasm]

582. Glycine betaine transport via ABC system, periplasmatic (GLYBabcpp)
   ATP [cytosol] + glycine betaine [periplasm] + H2O [cytosol] → ADP [cytosol] + glycine betaine [cytosol] + H+ [cytosol] + phosphate [cytosol]

583. Glycine betaine transport via proton symport, reversible, periplasmatic (GLYBt2rpp)
   glycine betaine [periplasm] + H+ [periplasm] ⇌ glycine betaine [cytosol] + H+ [cytosol]

584. Glycerol 3-phosphate diffusion extracellular to periplasm (GLYC3Ptex)
   Glycerol 3-phosphate [extracellular space] ⇌ Glycerol 3-phosphate [periplasm]

585. sn-Glycerol 3-phosphate transport via ABC system, periplasmatic (GLYC3Pabcpp), EC 3.6.3.20
   ATP [cytosol] + Glycerol 3-phosphate [periplasm] + H2O [cytosol] → ADP [cytosol] + Glycerol 3-phosphate [cytosol] + H+ [cytosol] + phosphate [cytosol]

586. glycerol-3-phosphate transport in via proton symport irreversible, periplasmatic (GLYC3Ptipp)
   Glycerol 3-phosphate [periplasm] + H+ [periplasm] → Glycerol 3-phosphate [cytosol] + H+ [cytosol]

587. glycolate diffusion extracellular to periplasm (GLYCLTtex)
   glycolate [extracellular space] ⇌ glycolate [periplasm]

588. glycolate transport via proton symport, reversible, periplasmatic (GLYCLTt2rpp)
   glycolate [periplasm] + H+ [periplasm] ⇌ glycolate [cytosol] + H+ [cytosol]

589. Gly-Cys diffusion extracellular to periplasm (GLYCYStex)
   Gly-Cys [extracellular space] ⇌ Gly-Cys [periplasm]

590. Gly-Cys ABC transporter, periplasmatic (GLYCYSabcpp)
   ATP [cytosol] + Gly-Cys [periplasm] + H2O [cytosol] → ADP [cytosol] + Gly-Cys [cytosol] + H+ [cytosol] + phosphate [cytosol]

591. Glycerol diffusion extracellular to periplasm (GLYCtex)
   Glycerol [extracellular space] ⇌ Glycerol [periplasm]

592. Glycerol Transport via Channel, periplasmatic (GLYCtpp)
   Glycerol [cytosol] ⇌ Glycerol [periplasm]

593. Glycyl-L-glutamine diffusion extracellular to periplasm (GLYGLNtex)
   Glycyl-L-glutamine [extracellular space] ⇌ Glycyl-L-glutamine [periplasm]

594. Glycyl-L-glutamine transport via ABC system, periplasmatic (GLYGLNabcpp)
   ATP [cytosol] + Glycyl-L-glutamine [periplasm] + H2O [cytosol] → ADP [cytosol] + Glycyl-L-glutamine [cytosol] + H+ [cytosol] + phosphate [cytosol]

595. Glycyl-L-glutamate diffusion extracellular to periplasm (GLYGLUtex)
   Glycyl-L-glutamate [extracellular space] ⇌ Glycyl-L-glutamate [periplasm]

596. Glycyl-L-glutamate transport via ABC system, periplasmatic (GLYGLUabcpp)
   ATP [cytosol] + Glycyl-L-glutamate [periplasm] + H2O [cytosol] → ADP [cytosol] + Glycyl-L-glutamate [cytosol] + H+ [cytosol] + phosphate [cytosol]

597. Glycylleucine diffusion extracellular to periplasm (GLYLEUtex)
   Glycylleucine [extracellular space] ⇌ Glycylleucine [periplasm]

598. Transport of Glycylleucine by the Apical Pept1 Amino Acid Transporters, periplasmatic (GLYLEUPEPT1tcpp)
   Glycylleucine [periplasm] + H+ [periplasm] → Glycylleucine [cytosol] + H+ [cytosol]

599. Glycyl-L-methionine diffusion extracellular to periplasm (GLYMETtex)
   Glycyl-L-methionine [extracellular space] ⇌ Glycyl-L-methionine [periplasm]

600. Glycyl-L-methionine transport via ABC system, periplasmatic (GLYMETabcpp)
   ATP [cytosol] + Glycyl-L-methionine [periplasm] + H2O [cytosol] → ADP [cytosol] + Glycyl-L-methionine [cytosol] + H+ [cytosol] + phosphate [cytosol]

601. Glycylphenylalanine diffusion extracellular to periplasm (GLYPHEtex)
   Glycylphenylalanine [extracellular space] ⇌ Glycylphenylalanine [periplasm]

602. Glycyl-L-phenylalanine transport via ABC system, periplasmatic (GLYPHEabcpp)
   ATP [cytosol] + Glycylphenylalanine [periplasm] + H2O [cytosol] → ADP [cytosol] + Glycylphenylalanine [cytosol] + H+ [cytosol] + phosphate [cytosol]

603. Glycylproline diffusion extracellular to periplasm (GLYPROtex)
   Glycylproline [extracellular space] ⇌ Glycylproline [periplasm]

604. Glycyl-L-proline transport via ABC system, periplasmatic (GLYPROabcpp)
   ATP [cytosol] + Glycylproline [periplasm] + H2O [cytosol] → ADP [cytosol] + Glycylproline [cytosol] + H+ [cytosol] + phosphate [cytosol]

605. Glycyl-L-tyrosine diffusion extracellular to periplasm (GLYTYRtex)
   Glycyl-L-tyrosine [extracellular space] ⇌ Glycyl-L-tyrosine [periplasm]

606. Glycyl-L-tyrosine transport via ABC system, periplasmatic (GLYTYRabcpp)
   ATP [cytosol] + Glycyl-L-tyrosine [periplasm] + H2O [cytosol] → ADP [cytosol] + Glycyl-L-tyrosine [cytosol] + H+ [cytosol] + phosphate [cytosol]

607. Glycine diffusion extracellular to periplasm (GLYtex)
   Glycine [extracellular space] ⇌ Glycine [periplasm]

608. Glycine Reversible Transport via Proton Symport, periplasmatic (GLYt2rpp)
   Glycine [periplasm] + H+ [periplasm] ⇌ Glycine [cytosol] + H+ [cytosol]

609. Gemfibrozil 1-O-Beta-Glucuronide diffusion extracellular to periplasm (GMFL_GLCtex)
   Gemfibrozil 1-O-Beta-Glucuronide [extracellular space] ⇌ Gemfibrozil 1-O-Beta-Glucuronide [periplasm]

610. Glucuronate transport in via proton symport Gemfibrozil 1-O-Beta-Glucuronide, periplasmatic (GMFL_GLCt2pp)
   Gemfibrozil 1-O-Beta-Glucuronide [periplasm] + H+ [periplasm] → Gemfibrozil 1-O-Beta-Glucuronide [cytosol] + H+ [cytosol]

611. M3 Glucuronide diffusion extracellular to periplasm (GMFL_MIII_GLCtex)
   M3 Glucuronide [extracellular space] ⇌ M3 Glucuronide [periplasm]

612. Glucuronate transport in via proton symport M3 Glucuronide, periplasmatic (GMFL_MIII_GLCt2pp)
   M3 Glucuronide [periplasm] + H+ [periplasm] → M3 Glucuronide [cytosol] + H+ [cytosol]

613. beta-glucuronidase reaction product export Gemfibrozil M3 (Benzoic Acid Metabolite), periplasmatic (GMFL_MIIItepp)
   Gemfibrozil M3 (Benzoic Acid Metabolite) [cytosol] → Gemfibrozil M3 (Benzoic Acid Metabolite) [periplasm]

614. Gemfibrozil M3 (Benzoic Acid Metabolite) diffusion extracellular to periplasm (GMFL_MIIItex)
   Gemfibrozil M3 (Benzoic Acid Metabolite) [extracellular space] ⇌ Gemfibrozil M3 (Benzoic Acid Metabolite) [periplasm]

615. M2 Glucuronide diffusion extracellular to periplasm (GMFL_MII_GLCtex)
   M2 Glucuronide [extracellular space] ⇌ M2 Glucuronide [periplasm]

616. Glucuronate transport in via proton symport M2 Glucuronide, periplasmatic (GMFL_MII_GLCt2pp)
   M2 Glucuronide [periplasm] + H+ [periplasm] → M2 Glucuronide [cytosol] + H+ [cytosol]

617. beta-glucuronidase reaction product export Gemfibrozil M2 (Benzyl Alcohol Metabolite), periplasmatic (GMFL_MIItepp)
   Gemfibrozil M2 (Benzyl Alcohol Metabolite) [cytosol] → Gemfibrozil M2 (Benzyl Alcohol Metabolite) [periplasm]

618. Gemfibrozil M2 (Benzyl Alcohol Metabolite) diffusion extracellular to periplasm (GMFL_MIItex)
   Gemfibrozil M2 (Benzyl Alcohol Metabolite) [extracellular space] ⇌ Gemfibrozil M2 (Benzyl Alcohol Metabolite) [periplasm]

619. M1 Glucuronide diffusion extracellular to periplasm (GMFL_MI_GLCtex)
   M1 Glucuronide [extracellular space] ⇌ M1 Glucuronide [periplasm]

620. Glucuronate transport in via proton symport M1 Glucuronide, periplasmatic (GMFL_MI_GLCt2pp)
   M1 Glucuronide [periplasm] + H+ [periplasm] → M1 Glucuronide [cytosol] + H+ [cytosol]

621. beta-glucuronidase reaction product export Gemfibrozil M1 (4-Ring Hydroxylated Metabolite), periplasmatic (GMFL_MItepp)
   Gemfibrozil M1 (4-Ring Hydroxylated Metabolite) [cytosol] → Gemfibrozil M1 (4-Ring Hydroxylated Metabolite) [periplasm]

622. Gemfibrozil M1 (4-Ring Hydroxylated Metabolite) diffusion extracellular to periplasm (GMFL_MItex)
   Gemfibrozil M1 (4-Ring Hydroxylated Metabolite) [extracellular space] ⇌ Gemfibrozil M1 (4-Ring Hydroxylated Metabolite) [periplasm]

623. beta-glucuronidase reaction product export Gemfibrozil, periplasmatic (GMFLtepp)
   Gemfibrozil [cytosol] → Gemfibrozil [periplasm]

624. Gemfibrozil diffusion extracellular to periplasm (GMFLtex)
   Gemfibrozil [extracellular space] ⇌ Gemfibrozil [periplasm]

625. Guanosine diffusion extracellular to periplasm (GSNtex)
   Guanosine [extracellular space] ⇌ Guanosine [periplasm]

626. Guanosine Transport in via Proton Symport Reversible, periplasmatic (GSNt2rpp)
   Guanosine [periplasm] + H+ [periplasm] ⇌ Guanosine [cytosol] + H+ [cytosol]

627. glucuronide-thiomethyl-acetaminophen conjugate diffusion extracellular to periplasm (GTACMPtex)
   glucuronide-thiomethyl-acetaminophen conjugate [extracellular space] ⇌ glucuronide-thiomethyl-acetaminophen conjugate [periplasm]

628. Glucuronate transport in via proton symport glucuronide-thiomethyl-acetaminophen conjugate, periplasmatic (GTACMPt2pp)
   glucuronide-thiomethyl-acetaminophen conjugate [periplasm] + H+ [periplasm] → glucuronide-thiomethyl-acetaminophen conjugate [cytosol] + H+ [cytosol]

629. Water diffusion extracellular to periplasm (H2Otex)
   H2O [extracellular space] ⇌ H2O [periplasm]

630. H2O Transport via Diffusion, periplasmatic (H2Otpp)
   H2O [periplasm] ⇌ H2O [cytosol]

631. hydrogen transport, periplasmatic (H2tdpp)
   Hydrogen [cytosol] ⇌ Hydrogen [periplasm]

632. Hydrogen diffusion extracellular to periplasm (H2tex)
   Hydrogen [extracellular space] ⇌ Hydrogen [periplasm]

633. Hexadecanoate (n-C16:0) diffusion extracellular to periplasm (HDCAtex)
   Hexadecanoate (n-C16:0) [extracellular space] ⇌ Hexadecanoate (n-C16:0) [periplasm]

634. Hexadecanoate transport via proton symport, periplasmatic (HDCAt2pp)
   H+ [periplasm] + Hexadecanoate (n-C16:0) [periplasm] → H+ [cytosol] + Hexadecanoate (n-C16:0) [cytosol]

635. hexanesulfonate diffusion extracellular to periplasm (HEXStex)
   hexanesulfonate [extracellular space] ⇌ hexanesulfonate [periplasm]

636. hexanesulfonate transport via ABC system, periplasmatic (HEXSabcpp)
   ATP [cytosol] + H2O [cytosol] + hexanesulfonate [periplasm] → ADP [cytosol] + H+ [cytosol] + hexanesulfonate [cytosol] + phosphate [cytosol]

637. Mercury (Hg+2) ABC transporter, periplasmatic (HG2abcpp)
   ATP [cytosol] + H2O [cytosol] + Hg2+ [cytosol] → ADP [cytosol] + H+ [cytosol] + Hg2+ [periplasm] + phosphate [cytosol]

638. Hg2+ diffusion extracellular to periplasm (HG2tex)
   Hg2+ [extracellular space] ⇌ Hg2+ [periplasm]

639. L-histidine diffusion extracellular to periplasm (HIS_Ltex)
   L-histidine [extracellular space] ⇌ L-histidine [periplasm]

640. Transport of L-Histidine by Y+ Transporter, periplasmatic (HISCAT1pp)
   L-histidine [cytosol] ⇌ L-histidine [periplasm]

641. L-histidine transport via ABC system, periplasmatic (HISabcpp), EC 3.6.3.21
   ATP [cytosol] + H2O [cytosol] + L-histidine [periplasm] → ADP [cytosol] + H+ [cytosol] + L-histidine [cytosol] + phosphate [cytosol]

642. L histidine transport in via proton symport, periplasmatic (HISt2pp)
   H+ [periplasm] + L-histidine [periplasm] → H+ [cytosol] + L-histidine [cytosol]

643. Hesperetin 3,7-Diglucuronide diffusion extracellular to periplasm (HST_37_DIGLCtex)
   Hesperetin 3,7-Diglucuronide [extracellular space] ⇌ Hesperetin 3,7-Diglucuronide [periplasm]

644. Glucuronate transport in via proton symport Hesperetin 3 7-Diglucuronide, periplasmatic (HST_37_DIGLCt2pp)
   H+ [periplasm] + Hesperetin 3,7-Diglucuronide [periplasm] → H+ [cytosol] + Hesperetin 3,7-Diglucuronide [cytosol]

645. Hesperetin 3-O-Glucuronide 7-Sulfate diffusion extracellular to periplasm (HST_3GLC_7Stex)
   Hesperetin 3-O-Glucuronide 7-Sulfate [extracellular space] ⇌ Hesperetin 3-O-Glucuronide 7-Sulfate [periplasm]

646. Glucuronate transport in via proton symport Hesperetin 3-O-Glucuronide 7-Sulfate, periplasmatic (HST_3GLC_7St2pp)
   H+ [periplasm] + Hesperetin 3-O-Glucuronide 7-Sulfate [periplasm] → H+ [cytosol] + Hesperetin 3-O-Glucuronide 7-Sulfate [cytosol]

647. Hesperetin 3-O-Glucuronide (Aglycone Of Hesperidin) diffusion extracellular to periplasm (HST_3_GLCtex)
   Hesperetin 3-O-Glucuronide (Aglycone Of Hesperidin) [extracellular space] ⇌ Hesperetin 3-O-Glucuronide (Aglycone Of Hesperidin) [periplasm]

648. Glucuronate transport in via proton symport Hesperetin 3-O-Glucuronide (Aglycone Of Hesperidin), periplasmatic (HST_3_GLCt2pp)
   H+ [periplasm] + Hesperetin 3-O-Glucuronide (Aglycone Of Hesperidin) [periplasm] → H+ [cytosol] + Hesperetin 3-O-Glucuronide (Aglycone Of Hesperidin) [cytosol]

649. beta-glucuronidase reaction product export Hesperetin 3-O-Glucuronide (Aglycone Of Hesperidin), periplasmatic (HST_3_GLCtepp)
   Hesperetin 3-O-Glucuronide (Aglycone Of Hesperidin) [cytosol] → Hesperetin 3-O-Glucuronide (Aglycone Of Hesperidin) [periplasm]

650. beta-glucuronidase reaction product export Hesperetin 3-O-Sulfate, periplasmatic (HST_3_Stepp)
   Hesperetin 3-O-Sulfate [cytosol] → Hesperetin 3-O-Sulfate [periplasm]

651. Hesperetin 3-O-Sulfate diffusion extracellular to periplasm (HST_3_Stex)
   Hesperetin 3-O-Sulfate [extracellular space] ⇌ Hesperetin 3-O-Sulfate [periplasm]

652. Hesperetin 7-O-Glucuronide 3-Sulfate diffusion extracellular to periplasm (HST_7GLC_3Stex)
   Hesperetin 7-O-Glucuronide 3-Sulfate [extracellular space] ⇌ Hesperetin 7-O-Glucuronide 3-Sulfate [periplasm]

653. Glucuronate transport in via proton symport Hesperetin 7-O-Glucuronide 3-Sulfate, periplasmatic (HST_7GLC_3St2pp)
   H+ [periplasm] + Hesperetin 7-O-Glucuronide 3-Sulfate [periplasm] → H+ [cytosol] + Hesperetin 7-O-Glucuronide 3-Sulfate [cytosol]

654. Hesperetin 7-O-Glucuronide (Aglycone Of Hesperidin) diffusion extracellular to periplasm (HST_7_GLCtex)
   Hesperetin 7-O-Glucuronide (Aglycone Of Hesperidin) [extracellular space] ⇌ Hesperetin 7-O-Glucuronide (Aglycone Of Hesperidin) [periplasm]

655. Glucuronate transport in via proton symport Hesperetin 7-O-Glucuronide (Aglycone Of Hesperidin), periplasmatic (HST_7_GLCt2pp)
   H+ [periplasm] + Hesperetin 7-O-Glucuronide (Aglycone Of Hesperidin) [periplasm] → H+ [cytosol] + Hesperetin 7-O-Glucuronide (Aglycone Of Hesperidin) [cytosol]

656. beta-glucuronidase reaction product export Hesperetin 7-O-Glucuronide (Aglycone Of Hesperidin), periplasmatic (HST_7_GLCtepp)
   Hesperetin 7-O-Glucuronide (Aglycone Of Hesperidin) [cytosol] → Hesperetin 7-O-Glucuronide (Aglycone Of Hesperidin) [periplasm]

657. beta-glucuronidase reaction product export Hesperetin 7-O-Sulfate, periplasmatic (HST_7_Stepp)
   Hesperetin 7-O-Sulfate [cytosol] → Hesperetin 7-O-Sulfate [periplasm]

658. Hesperetin 7-O-Sulfate diffusion extracellular to periplasm (HST_7_Stex)
   Hesperetin 7-O-Sulfate [extracellular space] ⇌ Hesperetin 7-O-Sulfate [periplasm]

659. beta-glucuronidase reaction product export Hesperetin, periplasmatic (HSTtepp)
   Hesperetin [cytosol] → Hesperetin [periplasm]

660. Hesperetin diffusion extracellular to periplasm (HSTtex)
   Hesperetin [extracellular space] ⇌ Hesperetin [periplasm]

661. Hypoxanthine diffusion extracellular to periplasm (HXANtex)
   Hypoxanthine [extracellular space] ⇌ Hypoxanthine [periplasm]

662. Hypoxanthine transport irreversible, periplasmatic (HYXNtipp)
   Hypoxanthine [periplasm] → Hypoxanthine [cytosol]

663. proton diffusion extracellular to periplasm (Htex)
   H+ [extracellular space] ⇌ H+ [periplasm]

664. ibuprofen acyl glucuronide diffusion extracellular to periplasm (IBUPGLUCtex)
   ibuprofen acyl glucuronide [extracellular space] ⇌ ibuprofen acyl glucuronide [periplasm]

665. Glucuronate transport in via proton symport ibuprofen acyl glucuronide, periplasmatic (IBUPGLUCt2pp)
   H+ [periplasm] + ibuprofen acyl glucuronide [periplasm] → H+ [cytosol] + ibuprofen acyl glucuronide [cytosol]

666. beta-glucuronidase reaction product export ibuprofen-S, periplasmatic (IBUP_Stepp)
   ibuprofen-S [cytosol] → ibuprofen-S [periplasm]

667. ibuprofen-S diffusion extracellular to periplasm (IBUP_Stex)
   ibuprofen-S [extracellular space] ⇌ ibuprofen-S [periplasm]

668. L-Idonate diffusion extracellular to periplasm (IDON_Ltex)
   L-Idonate [extracellular space] ⇌ L-Idonate [periplasm]

669. L-idonate transport via proton symport, reversible, periplasmatic (IDONt2rpp), EC 3.6.3
   H+ [periplasm] + L-Idonate [periplasm] ⇌ H+ [cytosol] + L-Idonate [cytosol]

670. L-isoleucine diffusion extracellular to periplasm (ILE_Ltex)
   L-isoleucine [extracellular space] ⇌ L-isoleucine [periplasm]

671. L-isoleucine transport via ABC system, periplasmatic (ILEabcpp)
   ATP [cytosol] + H2O [cytosol] + L-isoleucine [periplasm] → ADP [cytosol] + H+ [cytosol] + L-isoleucine [cytosol] + phosphate [cytosol]

672. L-isoleucine reversible transport via proton symport, periplasmatic (ILEt2rpp)
   H+ [periplasm] + L-isoleucine [periplasm] ⇌ H+ [cytosol] + L-isoleucine [cytosol]

673. Transport of L-Isoleucine  via Sodium Symport, periplasmatic (ILEt4pp)
   L-isoleucine [periplasm] + Sodium [periplasm] → L-isoleucine [cytosol] + Sodium [cytosol]

674. Indomethacin Glucuronide diffusion extracellular to periplasm (IMN_GLCtex)
   Indomethacin Glucuronide [extracellular space] ⇌ Indomethacin Glucuronide [periplasm]

675. Glucuronate transport in via proton symport Indomethacin Glucuronide, periplasmatic (IMN_GLCt2pp)
   H+ [periplasm] + Indomethacin Glucuronide [periplasm] → H+ [cytosol] + Indomethacin Glucuronide [cytosol]

676. beta-glucuronidase reaction product export Indomethacin, periplasmatic (IMNtepp)
   Indomethacin [cytosol] → Indomethacin [periplasm]

677. Indomethacin diffusion extracellular to periplasm (IMNtex)
   Indomethacin [extracellular space] ⇌ Indomethacin [periplasm]

678. indole-3-acetate diffusion extracellular to periplasm (IND3ACtex)
   indole-3-acetate [extracellular space] ⇌ indole-3-acetate [periplasm]

679. Indole-3-acetate transport in via proton symport reversible, periplasmatic (IND3ACt2rpp)
   H+ [periplasm] + indole-3-acetate [periplasm] ⇌ H+ [cytosol] + indole-3-acetate [cytosol]

680. Indole diffusion extracellular to periplasm (INDOLEtex)
   Indole [extracellular space] ⇌ Indole [periplasm]

681. Indole transport via proton symport, reversible, periplasmatic (INDOLEt2rpp)
   H+ [periplasm] + Indole [periplasm] ⇌ H+ [cytosol] + Indole [cytosol]

682. Inosine diffusion extracellular to periplasm (INStex)
   Inosine [extracellular space] ⇌ Inosine [periplasm]

683. Inosine Transport in via Proton Symport, Reversible, periplasmatic (INSt2pp)
   H+ [periplasm] + Inosine [periplasm] ⇌ H+ [cytosol] + Inosine [cytosol]

684. Indanyl Glucuronide M1 diffusion extracellular to periplasm (INV_M1tex)
   Indanyl Glucuronide M1 [extracellular space] ⇌ Indanyl Glucuronide M1 [periplasm]

685. Glucuronate transport in via proton symport Indanyl Glucuronide M1, periplasmatic (INV_M1t2pp)
   H+ [periplasm] + Indanyl Glucuronide M1 [periplasm] → H+ [cytosol] + Indanyl Glucuronide M1 [cytosol]

686. beta-glucuronidase reaction product export Indinavir, periplasmatic (INVtepp)
   Indinavir [cytosol] → Indinavir [periplasm]

687. Indinavir diffusion extracellular to periplasm (INVtex)
   Indinavir [extracellular space] ⇌ Indinavir [periplasm]

688. Isethionic acid diffusion extracellular to periplasm (ISETACtex)
   Isethionic acid [extracellular space] ⇌ Isethionic acid [periplasm]

689. isethionate transport via ABC system, periplasmatic (ISETACabcpp)
   ATP [cytosol] + H2O [cytosol] + Isethionic acid [periplasm] → ADP [cytosol] + H+ [cytosol] + Isethionic acid [cytosol] + phosphate [cytosol]

690. Isoniazid diffusion extracellular to periplasm (ISNZDtex)
   Isoniazid [extracellular space] ⇌ Isoniazid [periplasm]

691. Isoniazid permease, periplasmatic (ISNZDppp)
   Isoniazid [periplasm] ⇌ Isoniazid [cytosol]

692. Isosorbide 5-Mononitrate 2-Beta-D-Glucuronide diffusion extracellular to periplasm (ISOSORBIDE_5MN_GLCtex)
   Isosorbide 5-Mononitrate 2-Beta-D-Glucuronide [extracellular space] ⇌ Isosorbide 5-Mononitrate 2-Beta-D-Glucuronide [periplasm]

693. Glucuronate transport in via proton symport Isosorbide 5-Mononitrate 2-Beta-D-Glucuronide, periplasmatic (ISOSORBIDE_5MN_GLCt2pp)
   H+ [periplasm] + Isosorbide 5-Mononitrate 2-Beta-D-Glucuronide [periplasm] → H+ [cytosol] + Isosorbide 5-Mononitrate 2-Beta-D-Glucuronide [cytosol]

694. beta-glucuronidase reaction product export Isosorbide 5-Mononitrate, periplasmatic (ISOSORBIDE_5MNtepp)
   Isosorbide 5-Mononitrate [cytosol] → Isosorbide 5-Mononitrate [periplasm]

695. Isosorbide 5-Mononitrate  diffusion extracellular to periplasm (ISOSORBIDE_5MNtex)
   Isosorbide 5-Mononitrate [extracellular space] ⇌ Isosorbide 5-Mononitrate [periplasm]

696. Ketoprofen Glucuronide diffusion extracellular to periplasm (KPROFEN_GLCtex)
   Ketoprofen Glucuronide [extracellular space] ⇌ Ketoprofen Glucuronide [periplasm]

697. Glucuronate transport in via proton symport Ketoprofen Glucuronide, periplasmatic (KPROFEN_GLCt2pp)
   H+ [periplasm] + Ketoprofen Glucuronide [periplasm] → H+ [cytosol] + Ketoprofen Glucuronide [cytosol]

698. beta-glucuronidase reaction product export Ketoprofen (2-(3-Benzoylphenyl)Propionic Acid), periplasmatic (KPROFENtepp)
   Ketoprofen (2-(3-Benzoylphenyl)Propionic Acid) [cytosol] → Ketoprofen (2-(3-Benzoylphenyl)Propionic Acid) [periplasm]

699. Ketoprofen (2-(3-Benzoylphenyl)Propionic Acid) diffusion extracellular to periplasm (KPROFENtex)
   Ketoprofen (2-(3-Benzoylphenyl)Propionic Acid) [extracellular space] ⇌ Ketoprofen (2-(3-Benzoylphenyl)Propionic Acid) [periplasm]

700. potassium diffusion extracellular to periplasm (Ktex)
   potassium [extracellular space] ⇌ potassium [periplasm]

701. potassium transport via uniport reversible (facilitated diffusion), periplasmatic (Kt1rpp)
   potassium [periplasm] ⇌ potassium [cytosol]

702. potassium proton antiporter irreversible, periplasmatic (Kt3pp)
   H+ [periplasm] + potassium [cytosol] → H+ [cytosol] + potassium [periplasm]

703. Lactulose diffusion extracellular to periplasm (LACTLtex)
   Lactulose [extracellular space] ⇌ Lactulose [periplasm]

704. Lactulose transport via proton symport, periplasmatic (LACTLtpp)
   H+ [periplasm] + Lactulose [periplasm] ⇌ H+ [cytosol] + Lactulose [cytosol]

705. D-lactate diffusion extracellular to periplasm (LAC_Dtex)
   D-lactate [extracellular space] ⇌ D-lactate [periplasm]

706. D-Lactate Transport via Proton Symport, periplasmatic (D_LACt2pp)
   H+ [periplasm] + D-lactate [periplasm] ⇌ H+ [cytosol] + D-lactate [cytosol]

707. L-lactate diffusion extracellular to periplasm (LAC_Ltex)
   L-lactate [extracellular space] ⇌ L-lactate [periplasm]

708. L-Lactate Reversible Transport via Proton Symport, periplasmatic (L_LACt2rpp)
   H+ [periplasm] + L-lactate [periplasm] ⇌ H+ [cytosol] + L-lactate [cytosol]

709. Lactose diffusion extracellular to periplasm (LCTStex)
   Lactose [extracellular space] ⇌ Lactose [periplasm]

710. lactose transport via ABC system (import), periplasmatic (LCTSabcpp)
   ATP [cytosol] + H2O [cytosol] + Lactose [periplasm] → ADP [cytosol] + H+ [cytosol] + Lactose [cytosol] + phosphate [cytosol]

711. Lactose transport via proton symport, periplasmatic (LCTStpp)
   H+ [periplasm] + Lactose [periplasm] ⇌ H+ [cytosol] + Lactose [cytosol]

712. L-cysteate(1-) diffusion extracellular to periplasm (LCYSTtex)
   L-cysteate(1-) [extracellular space] ⇌ L-cysteate(1-) [periplasm]

713. L-cysteate transport via ABC system, periplasmatic (LCYSTabcpp)
   L-cysteate(1-) [periplasm] + ATP [cytosol] + H2O [cytosol] → L-cysteate(1-) [cytosol] + ADP [cytosol] + H+ [cytosol] + phosphate [cytosol]

714. L-leucine diffusion extracellular to periplasm (LEU_Ltex)
   L-leucine [extracellular space] ⇌ L-leucine [periplasm]

715. L-leucine transport via ABC system, periplasmatic (LEUabcpp)
   ATP [cytosol] + H2O [cytosol] + L-leucine [periplasm] → ADP [cytosol] + H+ [cytosol] + L-leucine [cytosol] + phosphate [cytosol]

716. L-leucine reversible transport via proton symport, periplasmatic (LEUt2rpp)
   H+ [periplasm] + L-leucine [periplasm] ⇌ H+ [cytosol] + L-leucine [cytosol]

717. Transport of L-Leucine via Sodium Symport, periplasmatic (LEUt4pp)
   L-leucine [periplasm] + Sodium [periplasm] → L-leucine [cytosol] + Sodium [cytosol]

718. beta-glucuronidase reaction product export Losartan-E3174/ losartan-M6, periplasmatic (LST4EXPtepp)
   Losartan-E3174/ losartan-M6 [cytosol] → Losartan-E3174/ losartan-M6 [periplasm]

719. Losartan-E3174/ losartan-M6 diffusion extracellular to periplasm (LST4EXPtex)
   Losartan-E3174/ losartan-M6 [extracellular space] ⇌ Losartan-E3174/ losartan-M6 [periplasm]

720. Losartan-N1-glucuronide diffusion extracellular to periplasm (LSTN1GLUCtex)
   Losartan-N1-glucuronide [extracellular space] ⇌ Losartan-N1-glucuronide [periplasm]

721. Glucuronate transport in via proton symport Losartan-N1-glucuronide, periplasmatic (LSTN1GLUCt2pp)
   H+ [periplasm] + Losartan-N1-glucuronide [periplasm] → H+ [cytosol] + Losartan-N1-glucuronide [cytosol]

722. Losartan-M4 (glucuronide derivative) diffusion extracellular to periplasm (LSTNM4tex)
   Losartan-M4 (glucuronide derivative) [extracellular space] ⇌ Losartan-M4 (glucuronide derivative) [periplasm]

723. Glucuronate transport in via proton symport Losartan-M4 (glucuronide derivative), periplasmatic (LSTNM4t2pp)
   H+ [periplasm] + Losartan-M4 (glucuronide derivative) [periplasm] → H+ [cytosol] + Losartan-M4 (glucuronide derivative) [cytosol]

724. Losartan-N2-glucuronide / Losartan-M7 diffusion extracellular to periplasm (LSTNM7tex)
   Losartan-N2-glucuronide / Losartan-M7 [extracellular space] ⇌ Losartan-N2-glucuronide / Losartan-M7 [periplasm]

725. Glucuronate transport in via proton symport Losartan-N2-glucuronide / Losartan-M7, periplasmatic (LSTNM7t2pp)
   H+ [periplasm] + Losartan-N2-glucuronide / Losartan-M7 [periplasm] → H+ [cytosol] + Losartan-N2-glucuronide / Losartan-M7 [cytosol]

726. beta-glucuronidase reaction product export Losartan, periplasmatic (LSTNtepp)
   Losartan [cytosol] → Losartan [periplasm]

727. Losartan diffusion extracellular to periplasm (LSTNtex)
   Losartan [extracellular space] ⇌ Losartan [periplasm]

728. Glycodeoxycholic Acid diffusion extracellular to periplasm (M01989tex)
   Glycodeoxycholic Acid [extracellular space] ⇌ Glycodeoxycholic Acid [periplasm]

729. Maltohexaose diffusion extracellular to periplasm (MALTHXtex)
   Maltohexaose [extracellular space] ⇌ Maltohexaose [periplasm]

730. maltohexaose transport via ABC system, periplasmatic (MALTHXabcpp)
   ATP [cytosol] + H2O [cytosol] + Maltohexaose [periplasm] → ADP [cytosol] + H+ [cytosol] + Maltohexaose [cytosol] + phosphate [cytosol]

731. maltotriose diffusion extracellular to periplasm (MALTTRtex)
   maltotriose [extracellular space] ⇌ maltotriose [periplasm]

732. Maltotriose transport via ABC system, periplasmatic (MALTTRabcpp), EC 3.6.3
   ATP [cytosol] + H2O [cytosol] + maltotriose [periplasm] → ADP [cytosol] + H+ [cytosol] + maltotriose [cytosol] + phosphate [cytosol]

733. Maltose diffusion extracellular to periplasm (MALTtex)
   Maltose [extracellular space] ⇌ Maltose [periplasm]

734. maltose transport via ABC system, periplasmatic (MALTabcpp), EC 3.6.3.19
   ATP [cytosol] + H2O [cytosol] + Maltose [periplasm] → ADP [cytosol] + H+ [cytosol] + Maltose [cytosol] + phosphate [cytosol]

735. maltose transport via PEP:Pyr PTS, periplasmatic (MALTptspp)
   Maltose [periplasm] + Phosphoenolpyruvate [cytosol] → Maltose 6-phosphate [cytosol] + Pyruvate [cytosol]

736. (S)-malate(2-) diffusion extracellular to periplasm (MAL_Ltex)
   L-malate [extracellular space] ⇌ L-malate [periplasm]

737. Malate transport via proton symport (2 H), periplasmatic (MALt2_2pp)
   2 H+ [periplasm] + L-malate [periplasm] → 2 H+ [cytosol] + L-malate [cytosol]

738. D-Mannose 6-phosphate diffusion extracellular to periplasm (MAN6Ptex)
   D-Mannose 6-phosphate [extracellular space] ⇌ D-Mannose 6-phosphate [periplasm]

739. Mannose-6-phosphate transport via phosphate antiport, periplasmatic (MAN6Pt6_2pp)
   D-Mannose 6-phosphate [periplasm] + 2 phosphate [cytosol] → D-Mannose 6-phosphate [cytosol] + 2 phosphate [periplasm]

740. mannotriose (beta-1,4) diffusion extracellular to periplasm (MANTRtex)
   mannotriose (beta-1,4) [extracellular space] ⇌ mannotriose (beta-1,4) [periplasm]

741. mannotriose transport via ABC transporter, periplasmatic (MANTRabcpp)
   ATP [cytosol] + H2O [cytosol] + mannotriose (beta-1,4) [periplasm] → ADP [cytosol] + H+ [cytosol] + mannotriose (beta-1,4) [cytosol] + phosphate [cytosol]

742. D-Mannose diffusion extracellular to periplasm (MANtex)
   D-Mannose [extracellular space] ⇌ D-Mannose [periplasm]

743. mannose transport via ABC transporter, periplasmatic (MANabcpp)
   ATP [cytosol] + H2O [cytosol] + D-Mannose [periplasm] → ADP [cytosol] + H+ [cytosol] + D-Mannose [cytosol] + phosphate [cytosol]

744. D-mannose transport via PEP:Pyr PTS, periplasmatic (MANptspp)
   D-Mannose [periplasm] + Phosphoenolpyruvate [cytosol] → D-Mannose 6-phosphate [cytosol] + Pyruvate [cytosol]

745. Midazolam-Glucuronide diffusion extracellular to periplasm (MDZGLCtex)
   Midazolam-Glucuronide [extracellular space] ⇌ Midazolam-Glucuronide [periplasm]

746. Glucuronate transport in via proton symport Midazolam-glucuronide, periplasmatic (MDZGLCt2pp)
   H+ [periplasm] + Midazolam-Glucuronide [periplasm] → H+ [cytosol] + Midazolam-Glucuronide [cytosol]

747. Midazolam Glucuronide diffusion extracellular to periplasm (MDZ_GLCtex)
   Midazolam Glucuronide [extracellular space] ⇌ Midazolam Glucuronide [periplasm]

748. Glucuronate transport in via proton symport Midazolam Glucuronide, periplasmatic (MDZ_GLCt2pp)
   H+ [periplasm] + Midazolam Glucuronide [periplasm] → H+ [cytosol] + Midazolam Glucuronide [cytosol]

749. beta-glucuronidase reaction product export Midazolam, periplasmatic (MDZtepp)
   Midazolam [cytosol] → Midazolam [periplasm]

750. Midazolam diffusion extracellular to periplasm (MDZtex)
   Midazolam [extracellular space] ⇌ Midazolam [periplasm]

751. Melibiose diffusion extracellular to periplasm (MELIBtex)
   Melibiose [extracellular space] ⇌ Melibiose [periplasm]

752. Melibiose transport in via symport, reversible, periplasmatic (MELIBt2rpp)
   H+ [periplasm] + Melibiose [periplasm] ⇌ H+ [cytosol] + Melibiose [cytosol]

753. methanol diffusion extracellular to periplasm (MEOHtex)
   methanol [extracellular space] ⇌ methanol [periplasm]

754. Methanol Diffusion, periplasmatic (MEOHt2pp)
   methanol [periplasm] ⇌ methanol [cytosol]

755. L-methionyl-L-alanine diffusion extracellular to periplasm (METALAtex)
   L-methionyl-L-alanine [extracellular space] ⇌ L-methionyl-L-alanine [periplasm]

756. L-methionyl-L-alanine transport via ABC system, periplasmatic (METALAabcpp)
   ATP [cytosol] + H2O [cytosol] + L-methionyl-L-alanine [periplasm] → ADP [cytosol] + H+ [cytosol] + L-methionyl-L-alanine [cytosol] + phosphate [cytosol]

757. L-methionine-R-sulfoxide diffusion extracellular to periplasm (METSOX_R_Ltex)
   L-methionine-R-sulfoxide [extracellular space] ⇌ L-methionine-R-sulfoxide [periplasm]

758. L-methionine R-oxide transport via ABC system, periplasmatic (METSOX2abcpp)
   ATP [cytosol] + H2O [cytosol] + L-methionine-R-sulfoxide [periplasm] → ADP [cytosol] + H+ [cytosol] + L-methionine-R-sulfoxide [cytosol] + phosphate [cytosol]

759. L-Methionine Sulfoxide diffusion extracellular to periplasm (METSOX_S_Ltex)
   L-Methionine Sulfoxide [extracellular space] ⇌ L-Methionine Sulfoxide [periplasm]

760. L-methionine S-oxide transport via ABC system, periplasmatic (METSOX1abcpp)
   ATP [cytosol] + H2O [cytosol] + L-Methionine Sulfoxide [periplasm] → ADP [cytosol] + H+ [cytosol] + L-Methionine Sulfoxide [cytosol] + phosphate [cytosol]

761. D-Methionine diffusion extracellular to periplasm (MET_Dtex)
   D-Methionine [extracellular space] ⇌ D-Methionine [periplasm]

762. D-methionine transport via ABC system, periplasmatic (METDabcpp)
   ATP [cytosol] + H2O [cytosol] + D-Methionine [periplasm] → ADP [cytosol] + H+ [cytosol] + D-Methionine [cytosol] + phosphate [cytosol]

763. L-methionine diffusion extracellular to periplasm (MET_Ltex)
   L-methionine [extracellular space] ⇌ L-methionine [periplasm]

764. L-methionine transport via ABC system, periplasmatic (METabcpp)
   ATP [cytosol] + H2O [cytosol] + L-methionine [periplasm] → ADP [cytosol] + H+ [cytosol] + L-methionine [cytosol] + phosphate [cytosol]

765. magnesium diffusion extracellular to periplasm (MG2tex)
   magnesium [extracellular space] ⇌ magnesium [periplasm]

766. magnesium transport via ABC system, periplasmatic (MG2abcpp)
   ATP [cytosol] + H2O [cytosol] + magnesium [periplasm] → ADP [cytosol] + H+ [cytosol] + magnesium [cytosol] + phosphate [cytosol]

767. magnesium transport in/out via permease (no H+), periplasmatic (MGt5pp)
   magnesium [cytosol] ⇌ magnesium [periplasm]

768. Misonidazole Glucuronide diffusion extracellular to periplasm (MISO_GLCtex)
   Misonidazole Glucuronide [extracellular space] ⇌ Misonidazole Glucuronide [periplasm]

769. Glucuronate transport in via proton symport Misonidazole Glucuronide, periplasmatic (MISO_GLCt2pp)
   H+ [periplasm] + Misonidazole Glucuronide [periplasm] → H+ [cytosol] + Misonidazole Glucuronide [cytosol]

770. beta-glucuronidase reaction product export Misonidazole, periplasmatic (MISOtepp)
   Misonidazole [cytosol] → Misonidazole [periplasm]

771. Misonidazole diffusion extracellular to periplasm (MISOtex)
   Misonidazole [extracellular space] ⇌ Misonidazole [periplasm]

772. Menaquinone Secretion/ Uptake (Menaquinone 8), periplasmatic (MK8tpp)
   Menaquinone 8 [cytosol] ⇌ Menaquinone 8 [periplasm]

773. Menaquinone 8 diffusion extracellular to periplasm (MQN8tex)
   Menaquinone 8 [extracellular space] ⇌ Menaquinone 8 [periplasm]

774. Mn2+ diffusion extracellular to periplasm (MN2tex)
   Mn2+ [extracellular space] ⇌ Mn2+ [periplasm]

775. manganese transport in via proton symport, periplasmatic (MNt2pp)
   H+ [periplasm] + Mn2+ [periplasm] → H+ [cytosol] + Mn2+ [cytosol]